# ABC transporters - Labrenzia sp. PHM005
KEGG pathway labp02010
Organism: Labrenzia sp. PHM005 (Prokaryotes > Bacteria > Alphaproteobacteria > Labrenzia)
Projected from a reference pathway through KEGG orthologs, so not all of it need apply to this organism.
Class: Environmental Information Processing > Membrane transport

The ATP-binding cassette (ABC) transporters form one of the largest known protein families, and are widespread in bacteria, archaea, and eukaryotes. They couple ATP hydrolysis to active transport of a wide variety of substrates such as ions, sugars, lipids, sterols, peptides, proteins, and drugs. The structure of a prokaryotic ABC transporter usually consists of three components; typically two integral membrane proteins each having six transmembrane segments, two peripheral proteins that bind and hydrolyze ATP, and a periplasmic (or lipoprotein) substrate-binding protein. Many of the genes for the three components form operons as in fact observed in many bacterial and archaeal genomes. On the other hand, in a typical eukaryotic ABC transporter, the membrane spanning protein and the ATP-binding protein are fused, forming a multi-domain protein with the membrane-spanning domain (MSD) and the nucleotide-binding domain (NBD).

## Interactions and regulation (reference wiring, genes placed by orthology)
* Orthophosphate is linked to the complex of FJ695_25500 [pstB] + pstA + pstC + FJ695_25515 [pstS]/FJ695_26035 [pstS] (relation type not given).
* Tungstate is linked to the complex of FJ695_08655 [tupC] + FJ695_08660 [tupB] + FJ695_08650 [tupA] (relation type not given).
* Nitrate/Nitrite/Cyanate is linked to the complex of FJ695_27555 [nrtC] + FJ695_27560 [nrtB] + FJ695_27565 [nrtA] (relation type not given).
* Orthophosphoric monoester is linked to the complex of phnC/FJ695_11000 [phnC] + phnE + phnD/FJ695_00665 [phnD]/FJ695_10995 [phnD] (relation type not given).
* Lipopolysaccharide is linked to the complex of FJ695_03100 [wzt] + FJ695_03105 [wzm] (relation type not given).
* Taurine is linked to the complex of FJ695_09670 [tauB] + FJ695_09675 [tauC] + FJ695_09665 [tauA] (relation type not given).
* 4-Amino-5-hydroxymethyl-2-methylpyrimidine/N-Formyl-4-amino-5-aminomethyl-2-methylpyrimidine is linked to the complex of FJ695_07730 [thiX] + FJ695_07735 [thiY] (relation type not given).
* Spermidine/Putrescine is linked to the complex of FJ695_16840 [potA]/FJ695_25075 [potA] + FJ695_16835 [potB]/FJ695_25090 [potB] + FJ695_16830 [potC]/FJ695_25085 [potC] + FJ695_16845 [potD]/FJ695_25080 [potD] (relation type not given).
* Fe3+ is linked to the complex of FJ695_07970 [afuC]/FJ695_11575 [afuC]/FJ695_17775 [afuC] + FJ695_07980 [afuB]/FJ695_11580 [afuB]/FJ695_27150 [afuB] + FJ695_07985 [afuA] group (FJ695_07985 [afuA], FJ695_08700 [afuA], FJ695_11585 [afuA], FJ695_27135 [afuA]) (relation type not given).
* Molybdate is linked to the complex of modC + modB + modA (relation type not given).
* L-Amino acid is linked to the complex of FJ695_17425 [aapP] + FJ695_17420 [aapM] + FJ695_17415 [aapQ] + FJ695_17405 [aapJ]/FJ695_17410 [aapJ] (relation type not given).
* Lipoprotein is linked to the complex of FJ695_16310 [lolD]/FJ695_26820 [lolD] + FJ695_16305 [lolC_E_F]/FJ695_26815 [lolC_E_F] (relation type not given).
* Putrescine is linked to the complex of FJ695_27180 [potI] + FJ695_27190 [potG] + FJ695_27195 [potF] + FJ695_27185 [potH] (relation type not given).
* Lipopolysaccharide is linked to the complex of lptB + lptG + lptF (relation type not given).
* Heme is linked to the complex of ccmA + ccmB + FJ695_06135 [ccmC] (relation type not given).
* Maltose/Maltodextrin is linked to ugpC group (ugpC, FJ695_08490 [malK], FJ695_09795 [malK], FJ695_10180 [malK], FJ695_10065 [msmX], FJ695_10070 [msmX], FJ695_10475 [msmX], FJ695_10975 [msmX], FJ695_16120 [msmX], FJ695_21150 [msmX], FJ695_21170 [msmX]) (relation type not given).
* Betaine/Choline/L-Proline is linked to the complex of choV group (choV, FJ695_08125 [proV], FJ695_10710 [proV], FJ695_16535 [proV]) + choW group (choW, FJ695_08120 [proW], FJ695_10705 [proW], FJ695_16540 [proW]) + FJ695_08115 [proX] group (FJ695_08115 [proX], FJ695_10715 [proX], FJ695_16530 [proX], FJ695_27380 [proX]) (relation type not given).
* Galactose oligosaccharide/Cyclomaltodextrin/Maltodextrin is linked to ugpC group (relation type not given).
* Hydroxyproline is linked to the complex of FJ695_09505 [lhpP] + FJ695_09500 [lhpM] + FJ695_09490 [lhpO] + FJ695_09495 [lhpN] (relation type not given).
* L-Valine/L-Leucine/L-Isoleucine is linked to the complex of FJ695_02995 [livF] group (FJ695_02995 [livF], FJ695_07215 [livF], FJ695_08380 [livF], FJ695_09085 [livF], FJ695_16570 [livF], FJ695_17085 [livF], FJ695_18635 [livF], FJ695_21875 [livF], FJ695_23180 [livF], FJ695_25250 [livF], FJ695_27440 [livF]) + FJ695_03000 [livG] group (FJ695_03000 [livG], FJ695_07195 [livG], FJ695_08375 [livG], FJ695_09080 [livG], FJ695_16565 [livG], FJ695_17080 [livG], FJ695_17935 [livG], FJ695_18640 [livG], FJ695_21880 [livG], FJ695_23175 [livG], FJ695_25255 [livG], FJ695_27445 [livG]) + FJ695_03005 [livM] group (FJ695_03005 [livM], FJ695_07205 [livM], FJ695_08390 [livM], FJ695_09075 [livM], FJ695_16580 [livM], FJ695_17925 [livM], FJ695_18625 [livM], FJ695_21885 [livM], FJ695_23170 [livM], FJ695_25240 [livM], FJ695_27430 [livM]) + FJ695_03010 [livH] group (FJ695_03010 [livH], FJ695_07200 [livH], FJ695_08385 [livH], FJ695_09070 [livH], FJ695_16575 [livH], FJ695_17070 [livH], FJ695_17920 [livH], FJ695_18630 [livH], FJ695_21890 [livH], FJ695_23165 [livH], FJ695_25245 [livH], FJ695_27435 [livH]) + FJ695_03015 [livK] group (FJ695_03015 [livK], FJ695_03560 [livK], FJ695_07210 [livK], FJ695_08370 [livK], FJ695_08505 [livK], FJ695_09065 [livK], FJ695_11175 [livK], FJ695_14565 [livK], FJ695_16560 [livK], FJ695_17065 [livK], FJ695_17930 [livK], FJ695_18645 [livK], FJ695_20085 [livK], FJ695_21895 [livK], FJ695_23160 [livK], FJ695_25235 [livK], FJ695_27425 [livK]) (relation type not given).
* Melibiose/Raffinose/Isomaltotriose is linked to the complex of FJ695_10065 [msmX] group (ugpC, FJ695_10065 [msmX], FJ695_10070 [msmX], FJ695_10475 [msmX], FJ695_10975 [msmX], FJ695_16120 [msmX], FJ695_21150 [msmX], FJ695_21170 [msmX]) + FJ695_09805 [msmG] + FJ695_09810 [msmF] + FJ695_09815 [msmE] (relation type not given).
* Mannitol/D-Sorbitol is linked to the complex of ugpC group + FJ695_10185 [smoG] + FJ695_10190 [smoF] + FJ695_10195 [smoE] (relation type not given).
* Urea is linked to the complex of urtE + urtD + urtC + urtB + urtA (relation type not given).
* Sucrose/Maltose/alpha,alpha-Trehalose is linked to the complex of FJ695_08185 [aglE] + FJ695_10065 [msmX] group + FJ695_08195 [aglG] + FJ695_08190 [aglF] (relation type not given).
* Oligopeptide is linked to the complex of FJ695_23445 [oppF] + FJ695_23450 [oppC] + oppB + FJ695_23460 [oppA] (relation type not given).
* Dipeptide/Heme/5-Aminolevulinate is linked to the complex of FJ695_16595 [dppF] + FJ695_16600 [dppD] + FJ695_16605 [dppC] + FJ695_16610 [dppB] + FJ695_16615 [dppA] (relation type not given).
* alpha,alpha-Trehalose/Maltose is linked to FJ695_08490 [malK] group (ugpC, FJ695_08490 [malK], FJ695_09795 [malK], FJ695_10180 [malK]) (relation type not given).
* Cellobiose is linked to FJ695_10065 [msmX] group (relation type not given).
* alpha-1,5-L-Arabinobiose/alpha-1,5-L-Arabinotriose/alpha-1,5-L-Arabinotetraose is linked to FJ695_10065 [msmX] group (relation type not given).
* Chitobiose is linked to FJ695_10065 [msmX] group (relation type not given).
* Phospholipid is linked to the complex of FJ695_13325 [mlaF] + FJ695_13320 [mlaE] + FJ695_13330 [mlaD] (relation type not given).
* Fe(III)hydroxamate is linked to the complex of FJ695_03345 [fhuD] + fhuB + FJ695_03340 [fhuC] (relation type not given).
* D-Glucose/D-Mannose is linked to the complex of FJ695_10065 [msmX] group + FJ695_05495 [gtsC] + FJ695_05490 [gtsB] + FJ695_05485 [gtsA] (relation type not given).
* Adenosine/Inosine/Uridine is linked to the complex of FJ695_00750 [bmpA] group (FJ695_00750 [bmpA], FJ695_00755 [bmpA], FJ695_09185 [bmpA], FJ695_18200 [bmpA], FJ695_19865 [bmpA]) + FJ695_00735 [nupC]/FJ695_09200 [nupC]/FJ695_18205 [nupC] + FJ695_00745 [nupA]/FJ695_09190 [nupA]/FJ695_18215 [nupA] + FJ695_00740 [nupB]/FJ695_09195 [nupB]/FJ695_18210 [nupB] (relation type not given).
* Zinc cation is linked to the complex of FJ695_20600 [znuC] + FJ695_20595 [znuB] + FJ695_18035 [znuA]/FJ695_18720 [znuA] (relation type not given).
* Fe2+/Manganese is linked to the complex of FJ695_08905 [sitB] + FJ695_08915 [sitD] + FJ695_08910 [sitC] + FJ695_08900 [sitA] (relation type not given).
* D-Xylose is linked to the complex of FJ695_02690 [xylG] + FJ695_02695 [xylH] + xylF (relation type not given).
* AI-2/D-Ribose/D-Xylose is linked to the complex of FJ695_05605 [rbsA] group (FJ695_05605 [rbsA], FJ695_05625 [rbsA], FJ695_05705 [rbsA], FJ695_09105 [rbsA], FJ695_09435 [rbsA], FJ695_10000 [rbsA], FJ695_10090 [rbsA]) + FJ695_05600 [rbsC] group (FJ695_05600 [rbsC], FJ695_05630 [rbsC], FJ695_09100 [rbsC], FJ695_09440 [rbsC], FJ695_10005 [rbsC], FJ695_10085 [rbsC], FJ695_10095 [rbsC]) + FJ695_05610 [rbsB] group (FJ695_05610 [rbsB], FJ695_05635 [rbsB], FJ695_05710 [rbsB], FJ695_09110 [rbsB], FJ695_09445 [rbsB], FJ695_09995 [rbsB], FJ695_10100 [rbsB]) (relation type not given).
* Biotin is linked to the complex of FJ695_03705 [bioN] + FJ695_03710 [bioM] + FJ695_03700 [bioY] (relation type not given).
* D-Fructose is linked to the complex of FJ695_13160 [frcA] + FJ695_13165 [frcC] + FJ695_13170 [frcB] (relation type not given).
* Biotin is linked to FJ695_03700 [bioY] (relation type not given).
* sn-Glycerol 3-phosphate is linked to the complex of FJ695_01415 [ugpC]/FJ695_08210 [ugpC] + ugpE/FJ695_06160 [ugpE]/FJ695_08225 [ugpE] + FJ695_01425 [ugpA]/FJ695_08220 [ugpA] + FJ695_01430 [ugpB]/FJ695_08215 [ugpB] (relation type not given).
* Glycerol is linked to the complex of FJ695_12335 [glpS] + FJ695_12350 [glpQ]/FJ695_23725 [glpQ] + FJ695_12345 [glpP]/FJ695_23730 [glpP] + FJ695_12330 [glpV] + FJ695_12340 [glpT] (relation type not given).

## Genes
* FJ695_00665: phosphate ABC transporter substrate-binding protein [K02044]
* FJ695_00735: ABC transporter permease [K23536]
* FJ695_00740: ABC transporter permease [K23535]
* FJ695_00745: ABC transporter ATP-binding protein [K23537]
* FJ695_00750: BMP family ABC transporter substrate-binding protein [K07335]
* FJ695_00755: BMP family ABC transporter substrate-binding protein [K07335]
* lptB (FJ695_01105): LPS export ABC transporter ATP-binding protein [K06861; EC 7.5.2.5]
* FJ695_01415: sn-glycerol-3-phosphate import ATP-binding protein UgpC [K05816; EC 7.6.2.10]
* ugpE (FJ695_01420): sn-glycerol-3-phosphate ABC transporter permease UgpE [K05815]
* FJ695_01425: ABC transporter permease subunit [K05814]
* FJ695_01430: extracellular solute-binding protein [K05813]
* FJ695_02025: ABC transporter ATP-binding protein [K13896]
* FJ695_02030: ABC transporter permease [K13895]
* FJ695_02035: microcin C ABC transporter permease YejB [K13894]
* FJ695_02040: ABC transporter substrate-binding protein [K13893]
* FJ695_02045: ABC transporter substrate-binding protein [K13893]
* FJ695_02690: sugar ABC transporter ATP-binding protein [K10545; EC 7.5.2.10]
* FJ695_02695: sugar ABC transporter permease [K10544]
* xylF (FJ695_02700): D-xylose ABC transporter substrate-binding protein [K10543]
* FJ695_02995: ABC transporter ATP-binding protein [K01996]
* FJ695_03000: ABC transporter ATP-binding protein [K01995]
* FJ695_03005: branched-chain amino acid ABC transporter permease [K01998]
* FJ695_03010: branched-chain amino acid ABC transporter permease [K01997]
* FJ695_03015: ABC transporter substrate-binding protein [K01999]
* FJ695_03100: ABC transporter ATP-binding protein [K09691; EC 7.5.2.14]
* FJ695_03105: ABC transporter permease [K09690]
* FJ695_03140: type I secretion system permease/ATPase [K12536]
* FJ695_03340: ATP-binding cassette domain-containing protein [K10829; EC 7.2.2.16]
* FJ695_03345: iron-siderophore ABC transporter substrate-binding protein [K23227]
* fhuB (FJ695_03350): Fe(3+)-hydroxamate ABC transporter permease FhuB [K23228]
* FJ695_03560: ABC transporter substrate-binding protein [K01999]
* FJ695_03700: biotin transporter BioY [K03523]
* FJ695_03705: energy-coupling factor transporter transmembrane protein EcfT [K16783]
* FJ695_03710: ABC transporter ATP-binding protein [K16784; EC 7.6.2.-]
* modA (FJ695_04720): molybdate ABC transporter substrate-binding protein [K02020]
* modB (FJ695_04725): molybdate ABC transporter permease subunit [K02018]
* modC (FJ695_04730): molybdenum ABC transporter ATP-binding protein [K02017; EC 7.3.2.5]
* ftsE (FJ695_05160): cell division ATP-binding protein FtsE [K09812]
* FJ695_05165: ABC transporter permease [K09811]
* FJ695_05485: carbohydrate ABC transporter substrate-binding protein [K17315]
* FJ695_05490: sugar ABC transporter permease [K17316]
* FJ695_05495: carbohydrate ABC transporter permease [K17317]
* ugpC (FJ695_05500): sn-glycerol-3-phosphate ABC transporter ATP-binding protein UgpC [K10112; EC 7.5.2.-]
* FJ695_05600: ABC transporter permease [K10440]
* FJ695_05605: sugar ABC transporter ATP-binding protein [K10441; EC 7.5.2.7]
* FJ695_05610: sugar ABC transporter substrate-binding protein [K10439]
* FJ695_05625: sugar ABC transporter ATP-binding protein [K10441; EC 7.5.2.7]
* FJ695_05630: ABC transporter permease [K10440]
* FJ695_05635: substrate-binding domain-containing protein [K10439]
* FJ695_05705: sugar ABC transporter ATP-binding protein [K10441; EC 7.5.2.7]
* FJ695_05710: ABC transporter substrate-binding protein [K10439]
* ccmA (FJ695_06125): heme ABC exporter ATP-binding protein CcmA [K02193; EC 7.6.2.5]
* ccmB (FJ695_06130): heme exporter protein CcmB [K02194]
* FJ695_06135: heme ABC transporter permease [K02195]
* ccmD (FJ695_06140): heme exporter protein CcmD [K02196]
* FJ695_06160: ABC transporter permease subunit [K05815]
* FJ695_06550: type I secretion system permease/ATPase [K12536]
* FJ695_07195: ABC transporter ATP-binding protein [K01995]
* FJ695_07200: branched-chain amino acid ABC transporter permease [K01997]
* FJ695_07205: branched-chain amino acid ABC transporter permease [K01998]
* FJ695_07210: ABC transporter substrate-binding protein [K01999]
* FJ695_07215: ABC transporter ATP-binding protein [K01996]
* FJ695_07730: ABC transporter permease [K15599]
* FJ695_07735: ABC transporter ATP-binding protein [K15598]
* FJ695_07970: ABC transporter ATP-binding protein [K02010; EC 7.2.2.7]
* FJ695_07980: iron ABC transporter permease [K02011]
* FJ695_07985: ABC transporter substrate-binding protein [K02012]
* FJ695_08115: ABC transporter substrate-binding protein [K02002]
* FJ695_08120: proline/glycine betaine ABC transporter permease [K02001]
* FJ695_08125: glycine betaine/L-proline ABC transporter ATP-binding protein [K02000; EC 7.6.2.9]
* FJ695_08150: ATP-binding cassette domain-containing protein [K12541]
* FJ695_08155: ATP-binding cassette domain-containing protein [K12541]
* FJ695_08185: carbohydrate ABC transporter substrate-binding protein [K10232]
* FJ695_08190: sugar ABC transporter permease [K10233]
* FJ695_08195: carbohydrate ABC transporter permease [K10234]
* ugpC (FJ695_08200): sn-glycerol-3-phosphate ABC transporter ATP-binding protein UgpC [K10235]
* FJ695_08210: ABC transporter ATP-binding protein [K05816; EC 7.6.2.10]
* FJ695_08215: ABC transporter substrate-binding protein [K05813]
* FJ695_08220: sugar ABC transporter permease [K05814]
* FJ695_08225: carbohydrate ABC transporter permease [K05815]
* ugpC (FJ695_08330): sn-glycerol-3-phosphate ABC transporter ATP-binding protein UgpC [K10111; EC 7.5.2.-]
* FJ695_08370: ABC transporter permease [K01999]
* FJ695_08375: ABC transporter ATP-binding protein [K01995]
* FJ695_08380: ABC transporter ATP-binding protein [K01996]
* FJ695_08385: branched-chain amino acid ABC transporter permease [K01997]
* FJ695_08390: branched-chain amino acid ABC transporter permease [K01998]
* rbsD (FJ695_08460): D-ribose pyranase [K06726; EC 5.4.99.62]
* FJ695_08490: ABC transporter ATP-binding protein [K10111; EC 7.5.2.-]
* FJ695_08505: ABC transporter substrate-binding protein [K01999]
* FJ695_08650: sulfate transporter [K05772]
* FJ695_08655: ATP-binding cassette domain-containing protein [K06857; EC 7.3.2.6]
* FJ695_08660: ABC transporter permease subunit [K05773]
* FJ695_08700: extracellular solute-binding protein [K02012]
* FJ695_08900: metal ABC transporter substrate-binding protein [K11604]
* FJ695_08905: manganese/iron ABC transporter ATP-binding protein [K11607]
* FJ695_08910: metal ABC transporter permease [K11605]
* FJ695_08915: metal ABC transporter permease [K11606]
* FJ695_09065: ABC transporter substrate-binding protein [K01999]
* FJ695_09070: branched-chain amino acid ABC transporter permease [K01997]
* FJ695_09075: branched-chain amino acid ABC transporter permease [K01998]
* FJ695_09080: ABC transporter ATP-binding protein [K01995]
* FJ695_09085: ABC transporter ATP-binding protein [K01996]
* FJ695_09100: ABC transporter permease [K10440]
* FJ695_09105: sugar ABC transporter ATP-binding protein [K10441; EC 7.5.2.7]
* FJ695_09110: sugar ABC transporter substrate-binding protein [K10439]
* FJ695_09185: BMP family ABC transporter substrate-binding protein [K07335]
* FJ695_09190: ABC transporter ATP-binding protein [K23537]
* FJ695_09195: ABC transporter permease [K23535]
* FJ695_09200: ABC transporter permease [K23536]
* FJ695_09435: sugar ABC transporter ATP-binding protein [K10441; EC 7.5.2.7]
* FJ695_09440: ABC transporter permease [K10440]
* FJ695_09445: substrate-binding domain-containing protein [K10439]
* FJ695_09490: amino acid ABC transporter ATP-binding protein [K23064; EC 7.4.2.1]
* FJ695_09495: amino acid ABC transporter permease [K23063]
* FJ695_09500: amino acid ABC transporter permease [K23062]
* FJ695_09505: transporter substrate-binding domain-containing protein [K23061]
* FJ695_09665: taurine ABC transporter substrate-binding protein [K15551]
* FJ695_09670: ABC transporter ATP-binding protein [K10831; EC 7.6.2.7]
* FJ695_09675: ABC transporter permease subunit [K15552]
* FJ695_09795: ABC transporter ATP-binding protein [K10111; EC 7.5.2.-]
* FJ695_09805: carbohydrate ABC transporter permease [K10119]
* FJ695_09810: sugar ABC transporter permease [K10118]
* FJ695_09815: carbohydrate ABC transporter substrate-binding protein [K10117]
* FJ695_09995: substrate-binding domain-containing protein [K10439]
* FJ695_10000: sugar ABC transporter ATP-binding protein [K10441; EC 7.5.2.7]
* FJ695_10005: ABC transporter permease [K10440]
* FJ695_10065: ABC transporter ATP-binding protein [K10112; EC 7.5.2.-]
* FJ695_10070: ABC transporter ATP-binding protein [K10112; EC 7.5.2.-]
* FJ695_10085: ABC transporter permease [K10440]
* FJ695_10090: sugar ABC transporter ATP-binding protein [K10441; EC 7.5.2.7]
* FJ695_10095: ABC transporter permease [K10440]
* FJ695_10100: sugar ABC transporter substrate-binding protein [K10439]
* FJ695_10180: ABC transporter ATP-binding protein [K10111; EC 7.5.2.-]
* FJ695_10185: carbohydrate ABC transporter permease [K10229]
* FJ695_10190: sugar ABC transporter permease [K10228]
* FJ695_10195: sugar ABC transporter substrate-binding protein [K10227]
* phnE (FJ695_10315): phosphonate ABC transporter, permease protein PhnE [K02042]
* phnE (FJ695_10320): phosphonate ABC transporter, permease protein PhnE [K02042]
* phnC (FJ695_10325): phosphonate ABC transporter ATP-binding protein [K02041; EC 7.3.2.2]
* phnD (FJ695_10330): phosphate/phosphite/phosphonate ABC transporter substrate-binding protein [K02044]
* FJ695_10475: ATP-binding cassette domain-containing protein [K10112; EC 7.5.2.-]
* FJ695_10705: ABC transporter permease subunit [K02001]
* FJ695_10710: betaine/proline/choline family ABC transporter ATP-binding protein [K02000; EC 7.6.2.9]
* FJ695_10715: ABC transporter [K02002]
* FJ695_10975: ABC transporter ATP-binding protein [K10112; EC 7.5.2.-]
* FJ695_10995: transporter substrate-binding domain-containing protein [K02044]
* FJ695_11000: ATP-binding cassette domain-containing protein [K02041; EC 7.3.2.2]
* phnE (FJ695_11005): phosphonate ABC transporter, permease protein PhnE [K02042]
* phnD (FJ695_11055): phosphate/phosphite/phosphonate ABC transporter substrate-binding protein [K02044]
* phnC (FJ695_11060): phosphonate ABC transporter ATP-binding protein [K02041; EC 7.3.2.2]
* phnE (FJ695_11065): phosphonate ABC transporter, permease protein PhnE [K02042]
* phnE (FJ695_11070): phosphonate ABC transporter, permease protein PhnE [K02042]
* FJ695_11175: hypothetical protein [K01999]
* FJ695_11455: ABC transporter ATP-binding protein [K18893]
* FJ695_11475: ABC transporter ATP-binding protein [K18893]
* FJ695_11575: ABC transporter ATP-binding protein [K02010; EC 7.2.2.7]
* FJ695_11580: iron ABC transporter permease [K02011]
* FJ695_11585: ABC transporter substrate-binding protein [K02012]
* FJ695_12330: carbohydrate ABC transporter substrate-binding protein [K17321]
* FJ695_12335: ABC transporter ATP-binding protein [K17324]
* FJ695_12340: ABC transporter ATP-binding protein [K17325]
* FJ695_12345: sugar ABC transporter permease [K17322]
* FJ695_12350: carbohydrate ABC transporter permease [K17323]
* FJ695_13160: sugar ABC transporter ATP-binding protein [K10554]
* FJ695_13165: ABC transporter permease [K10553]
* FJ695_13170: sugar ABC transporter substrate-binding protein [K10552]
* FJ695_13320: STAS domain-containing protein [K02066]
* FJ695_13325: ABC transporter ATP-binding protein [K02065]
* FJ695_13330: MCE family protein [K02067]
* FJ695_14565: branched-chain amino acid ABC transporter substrate-binding protein [K01999]
* FJ695_15655: ABC transporter ATP-binding protein [K11085; EC 7.5.2.6]
* phnC (FJ695_15875): phosphonate ABC transporter ATP-binding protein [K02041; EC 7.3.2.2]
* phnD (FJ695_15880): phosphonate ABC transporter substrate-binding protein [K02044]
* phnE (FJ695_15885): phosphonate ABC transporter, permease protein PhnE [K02042]
* FJ695_16120: ABC transporter ATP-binding protein [K10112; EC 7.5.2.-]
* FJ695_16305: lipoprotein-releasing ABC transporter permease subunit [K09808]
* FJ695_16310: ABC transporter ATP-binding protein [K09810; EC 7.6.2.-]
* FJ695_16530: glycine/betaine ABC transporter substrate-binding protein [K02002]
* FJ695_16535: betaine/proline/choline family ABC transporter ATP-binding protein [K02000; EC 7.6.2.9]
* FJ695_16540: ABC transporter permease subunit [K02001]
* FJ695_16560: amino acid ABC transporter substrate-binding protein [K01999]
* FJ695_16565: ABC transporter ATP-binding protein [K01995]
* FJ695_16570: ABC transporter ATP-binding protein [K01996]
* FJ695_16575: branched-chain amino acid ABC transporter permease [K01997]
* FJ695_16580: branched-chain amino acid ABC transporter permease [K01998]
* FJ695_16595: ABC transporter ATP-binding protein [K12372]
* FJ695_16600: ABC transporter ATP-binding protein [K12371]
* FJ695_16605: ABC transporter permease [K12370]
* FJ695_16610: ABC transporter permease [K12369]
* FJ695_16615: peptide ABC transporter substrate-binding protein [K12368]
* FJ695_16830: ABC transporter permease [K11070]
* FJ695_16835: ABC transporter permease [K11071]
* FJ695_16840: ABC transporter ATP-binding protein [K11072; EC 7.6.2.11]
* FJ695_16845: extracellular solute-binding protein [K11069]
* FJ695_17065: ABC transporter substrate-binding protein [K01999]
* FJ695_17070: branched-chain amino acid ABC transporter permease [K01997]
* FJ695_17080: ABC transporter ATP-binding protein [K01995]
* FJ695_17085: ABC transporter ATP-binding protein [K01996]
* FJ695_17405: amino acid ABC transporter substrate-binding protein [K09969]
* FJ695_17410: amino acid ABC transporter substrate-binding protein [K09969]
* FJ695_17415: amino acid ABC transporter permease [K09970]
* FJ695_17420: amino acid ABC transporter permease [K09971]
* FJ695_17425: amino acid ABC transporter ATP-binding protein [K09972; EC 7.4.2.1]
* FJ695_17775: ABC transporter ATP-binding protein [K02010; EC 7.2.2.7]
* FJ695_17920: branched-chain amino acid ABC transporter permease [K01997]
* FJ695_17925: branched-chain amino acid ABC transporter permease [K01998]
* FJ695_17930: ABC transporter substrate-binding protein [K01999]
* FJ695_17935: ABC transporter ATP-binding protein [K01995]
* FJ695_18035: zinc ABC transporter substrate-binding protein [K09815]
* FJ695_18200: BMP family ABC transporter substrate-binding protein [K07335]
* FJ695_18205: ABC transporter permease [K23536]
* FJ695_18210: ABC transporter permease [K23535]
* FJ695_18215: ABC transporter ATP-binding protein [K23537]
* FJ695_18625: branched-chain amino acid ABC transporter permease [K01998]
* FJ695_18630: branched-chain amino acid ABC transporter permease [K01997]
* FJ695_18635: ABC transporter ATP-binding protein [K01996]
* FJ695_18640: ABC transporter ATP-binding protein [K01995]
* FJ695_18645: ABC transporter substrate-binding protein [K01999]
* FJ695_18680: ATP-binding cassette domain-containing protein [K12541]
* FJ695_18685: ATP-binding cassette domain-containing protein [K12541]
* FJ695_18720: zinc ABC transporter substrate-binding protein [K09815]
* FJ695_19865: BMP family ABC transporter substrate-binding protein [K07335]
* cydC (FJ695_19885): thiol reductant ABC exporter subunit CydC [K16012]
* cydD (FJ695_19890): thiol reductant ABC exporter subunit CydD [K16013]
* FJ695_20085: ABC transporter substrate-binding protein [K01999]
* lptF (FJ695_20425): LPS export ABC transporter permease LptF [K07091]
* lptG (FJ695_20430): LPS export ABC transporter permease LptG [K11720]
* FJ695_20595: hypothetical protein [K09816]
* FJ695_20600: metal ABC transporter ATP-binding protein [K09817; EC 7.2.2.20]
* FJ695_20670: ABC transporter ATP-binding protein/permease [K24821]
* FJ695_21150: ABC transporter ATP-binding protein [K10112; EC 7.5.2.-]
* FJ695_21170: ABC transporter ATP-binding protein [K10112; EC 7.5.2.-]
* phnE (FJ695_21590): phosphonate ABC transporter, permease protein PhnE [K02042]
* phnE (FJ695_21595): phosphonate ABC transporter, permease protein PhnE [K02042]
* phnD (FJ695_21600): phosphonate ABC transporter substrate-binding protein [K02044]
* phnC (FJ695_21605): phosphonate ABC transporter ATP-binding protein [K02041; EC 7.3.2.2]
* FJ695_21875: ABC transporter ATP-binding protein [K01996]
* FJ695_21880: ABC transporter ATP-binding protein [K01995]
* FJ695_21885: branched-chain amino acid ABC transporter permease [K01998]
* FJ695_21890: branched-chain amino acid ABC transporter permease [K01997]
* FJ695_21895: branched-chain amino acid ABC transporter substrate-binding protein [K01999]
* FJ695_23160: twin-arginine translocation pathway signal protein [K01999]
* FJ695_23165: branched-chain amino acid ABC transporter permease [K01997]
* FJ695_23170: branched-chain amino acid ABC transporter permease [K01998]
* FJ695_23175: ABC transporter ATP-binding protein [K01995]
* FJ695_23180: ABC transporter ATP-binding protein [K01996]
* FJ695_23445: ABC transporter ATP-binding protein [K10823, K15583]
* FJ695_23450: ABC transporter permease subunit [K15582]
* oppB (FJ695_23455): oligopeptide ABC transporter permease OppB [K15581]
* FJ695_23460: peptide ABC transporter substrate-binding protein [K15580]
* FJ695_23725: carbohydrate ABC transporter permease [K17323]
* FJ695_23730: sugar ABC transporter permease [K17322]
* urtA (FJ695_24500): urea ABC transporter substrate-binding protein [K11959]
* urtB (FJ695_24505): urea ABC transporter permease subunit UrtB [K11960]
* urtC (FJ695_24510): urea ABC transporter permease subunit UrtC [K11961]
* urtD (FJ695_24515): urea ABC transporter ATP-binding protein UrtD [K11962]
* urtE (FJ695_24520): urea ABC transporter ATP-binding subunit UrtE [K11963]
* FJ695_25075: ABC transporter ATP-binding protein [K11072; EC 7.6.2.11]
* FJ695_25080: extracellular solute-binding protein [K11069]
* FJ695_25085: ABC transporter permease [K11070]
* FJ695_25090: ABC transporter permease [K11071]
* FJ695_25235: ABC transporter substrate-binding protein [K01999]
* FJ695_25240: branched-chain amino acid ABC transporter permease [K01998]
* FJ695_25245: branched-chain amino acid ABC transporter permease [K01997]
* FJ695_25250: ABC transporter ATP-binding protein [K01996]
* FJ695_25255: ABC transporter ATP-binding protein [K01995]
* FJ695_25500: phosphate ABC transporter ATP-binding protein [K02036; EC 7.3.2.1]
* pstA (FJ695_25505): phosphate ABC transporter permease PstA [K02038]
* pstC (FJ695_25510): phosphate ABC transporter permease subunit PstC [K02037]
* FJ695_25515: phosphonate ABC transporter substrate-binding protein [K02040]
* FJ695_26035: hypothetical protein [K02040]
* FJ695_26815: ABC transporter permease [K09808]
* FJ695_26820: ABC transporter ATP-binding protein [K09810; EC 7.6.2.-]
* FJ695_27135: Fe(3+) ABC transporter substrate-binding protein [K02012]
* FJ695_27150: iron ABC transporter permease [K02011]
* FJ695_27180: ABC transporter permease [K11074]
* FJ695_27185: ABC transporter permease subunit [K11075]
* FJ695_27190: ABC transporter ATP-binding protein [K11076; EC 7.6.2.16]
* FJ695_27195: polyamine ABC transporter substrate-binding protein [K11073]
* choV (FJ695_27370): choline ABC transporter ATP-binding protein [K02000; EC 7.6.2.9]
* choW (FJ695_27375): choline ABC transporter permease subunit [K02001]
* FJ695_27380: choline ABC transporter substrate-binding protein [K02002]
* FJ695_27425: amino acid ABC transporter substrate-binding protein [K01999]
* FJ695_27430: branched-chain amino acid ABC transporter permease [K01998]
* FJ695_27435: branched-chain amino acid ABC transporter permease [K01997]
* FJ695_27440: ABC transporter ATP-binding protein [K01996]
* FJ695_27445: ABC transporter ATP-binding protein [K01995]
* FJ695_27555: ATP-binding cassette domain-containing protein [K15578; EC 7.3.2.4]
* FJ695_27560: ABC transporter permease [K15577]
* FJ695_27565: ABC transporter substrate-binding protein [K15576]
* FJ695_27700: ABC transporter permease [K19341]
* FJ695_27705: ABC transporter ATP-binding protein [K19340]

## Compounds on the reference map, across all species
Orthophosphate; L-Glutamate; D-Glucose; Heme; Manganese; Glycine; Zinc cation; L-Alanine; L-Lysine; L-Aspartate; Glutathione; Sulfate; L-Arginine; L-Glutamine; L-Serine; Copper; L-Ornithine; L-Phenylalanine; Urea; Nitrite; Sucrose; sn-Glycerol 3-phosphate; D-Fructose; Oligopeptide; Dipeptide; Choline; Glycerol; Biotin; D-Ribose; L-Leucine; Putrescine; L-Histidine; myo-Inositol; N-Acetyl-D-glucosamine; L-Proline; L-Amino acid; D-Mannose; Cobalt ion; D-Xylose; L-Valine; Cellobiose; L-Threonine; Maltose; Adenosine; Lactose; Nitrate; Taurine; Riboflavin; L-Arabinose; HCO3-; Nickel; Inosine; Uridine; Spermidine; Thiosulfate; Deoxyguanosine; D-Galacturonate; Lipopolysaccharide; Thiamine; Xylitol; Guanosine; Mannitol; L-Isoleucine; 5-Aminolevulinate; Pectate; Cytidine; Carnitine; L-Cystine; Raffinose; Erythritol; Deoxyuridine; Deoxyadenosine; Betaine; D-Sorbitol; D-Methionine; Phospholipid; Deoxycytidine; Choline sulfate; Cyclomaltodextrin; alpha,alpha-Trehalose; Orthophosphoric monoester; Hydroxyproline; Inositol 1-phosphate; 4-Trimethylammoniobutanoate; 4-Amino-5-hydroxymethyl-2-methylpyrimidine; Sodium cation; Cyanate; D-Allose; Phthalate; Xylobiose; Bacitracin; Chitobiose; Nopaline; D-Rhamnose; Xanthosine; Lipoprotein; Maltotriose; Maltodextrin; Oleandomycin; Isomaltotriose; Digalacturonate; 2-Aminoethylphosphonate; Galactose oligosaccharide; Methyl beta-D-galactoside; (E)-4-(Trimethylammonio)but-2-enoate; Octopine; Ciprofloxacin; Melibiose; Deoxyinosine; Vitamin B12; Fe(III)hydroxamate; Fe(III)dicitrate; Fe-enterobactin; Molybdate; Norfloxacin; Capsular polysaccharide; Lipo-oligosaccharide; Teichoic acid; Hemine; Sparfloxacin; Moxifloxacin; Polymyxin B; Colistin sulfate; Fe2+; Fe3+; Alkanesulfonate; Coelichelin; AI-2; Mannopine; Nickel(2+); N-Formyl-4-amino-5-aminomethyl-2-methylpyrimidine; alpha-1,5-L-Arabinobiose; alpha-1,5-L-Arabinotriose; alpha-1,5-L-Arabinotetraose; Aldotetraouronic acid; Tungstate; D-Galactofuranose; S-Methyl-L-cysteine; Maltotetraose
